Pathway: Phosphonate and phosphinate metabolism - Brucella abortus S19
KEGG pathway bmc00440
Organism: Brucella abortus S19 (Prokaryotes > Bacteria > Alphaproteobacteria > Brucella)
Genes are placed on KEGG's reference pathway by orthology. The organism may not use every step.
Class: Metabolism > Metabolism of other amino acids

Natural products containing carbon-phosphorous bonds, so-called C-P compounds, are derivatives of phosphonate and phosphinate with substitution of alkyl group for hydrogen of phosphorus-hydrogen bonds. C-P compounds have been found in many organisms, but only protists and bacteria, mostly Actinobacteria, have biosynthetic capacity. A common reaction in the biosynthetic pathway is C-P bond forming reaction from phosphoenolpyruvate (PEP) to phosphonopyruvate (PnPy) catalyzed by PEP phosphomutase. 2-Aminoethylphosphonate (AEP) is the most abundant C-P compound in the natural world. AEP derivatives include phosphonoprotein, phosphonoglycan, and phosphonolipid. Other known C-P compounds are bioactive substances used in medicine (antibiotics) and agriculture (herbicide) such as fosfomycin, FR-33289, rhizocticin, and bialaphos.

Reactions
- alpha-D-Ribose 1-methylphosphonate 5-triphosphate => alpha-D-Ribose 1-methylphosphonate 5-phosphate. alpha-D-Ribose 1-methylphosphonate 5-triphosphate + H2O <=> alpha-D-Ribose 1-methylphosphonate 5-phosphate + Diphosphate (R10186, EC 3.6.1.63). Catalysed by alpha-D-ribose 1-methylphosphonate 5-triphosphate diphosphatase: BAbS19_I08200.
- alpha-D-Ribose 1,2-cyclic phosphate 5-phosphate => D-Ribose 1,5-bisphosphate. alpha-D-Ribose 1,2-cyclic phosphate 5-phosphate + H2O <=> D-Ribose 1,5-bisphosphate (R10205, EC 3.1.4.55). Catalysed by phosphoribosyl 1,2-cyclic phosphate phosphodiesterase: BAbS19_I09420.
